One subsystem of KBase model GCF_000959245.1, a genome-scale metabolic model of Burkholderia ubonensis MSMB22: 5 reactions and 11 genes.
The model file names no subsystems; reactions are grouped by the subsystem or pathway that their identifiers have in BiGG, VMH, KEGG or MetaCyc, so a group may be only a fragment of its pathway.

- NAD + D-Lyxitol <-> NADH + H+ + D-Lyxulose in the cytosol. D-arabinitol:NAD 4-oxidoreductase (EC 1.1.1.11), encoded by BW23_RS26455.
- ATP + D-Lyxulose <-> ADP + H+ + D-Xylulose5-phosphate in the cytosol. ATP:D-xylulose 5-phosphotransferase (EC 2.7.1.17), encoded by BW23_RS26380 and BW23_RS14670 and BW23_RS26450.
- Xylose <-> D-Lyxulose in the cytosol. D-xylose aldose-ketose-isomerase (EC 5.3.1.5), encoded by BW23_RS14675.
- UTP + Glucose-1-phosphate <-> PPi + UDP-glucose in the cytosol. UTP:alpha-D-glucose-1-phosphate uridylyltransferase (EC 2.7.7.9), encoded by BW23_RS07115 and BW23_RS16505.
- H2O + NADP + 2,5-Dioxopentanoate -> NADPH + 2-Oxoglutarate + 2 H+ in the cytosol. 2,5-dioxopentanoate:NADP+ 5-oxidoreductase (EC 1.2.1.26, 1.2.1.3), encoded by BW23_RS09705 and BW23_RS05250 and BW23_RS02305 and BW23_RS08090.

Genes: BW23_RS26455, BW23_RS26380, BW23_RS14670, BW23_RS26450, BW23_RS14675, BW23_RS07115, BW23_RS16505, BW23_RS09705, BW23_RS05250, BW23_RS02305, BW23_RS08090

Subsystem: Pentose and glucuronate interconversions